# Peptidoglycan biosynthesis - Campylobacter jejuni subsp. jejuni 00-2426
KEGG pathway cjej00550
Organism: Campylobacter jejuni subsp. jejuni 00-2426 (Prokaryotes > Bacteria > Campylobacterota > Campylobacter)
Projected from a reference pathway through KEGG orthologs, so not all of it need apply to this organism.
Class: Metabolism > Glycan biosynthesis and metabolism

Peptidoglycan is a macromolecule made of long aminosugar strands cross-linked by short peptides. It forms the cell wall in bacteria surrounding the cytoplasmic membrane. The glycan strands are typically comprised of repeating N-acetylglucosamine (GlcNAc) and N-acetylmuramic acid (MurNAc) disaccharides. Each MurNAc is linked to a peptide of three to five amino acid residues. Disaccharide subunits are first assembled on the cytoplasmic side of the bacterial membrane on a polyisoprenoid anchor (lipid I and II). Polymerization of disaccharide subunits by transglycosylases and cross-linking of glycan strands by transpeptidases occur on the other side of the membrane. Bacterial cell wall biosynthesis inhibitors form a major class of antibiotics.

## Reactions
  UDP-N-acetyl-alpha-D-glucosamine => UDP-N-acetyl-3-(1-carboxyvinyl)-D-glucosamine. Phosphoenolpyruvate + UDP-N-acetyl-alpha-D-glucosamine <=> UDP-N-acetyl-3-(1-carboxyvinyl)-D-glucosamine + Orthophosphate (R00660, EC 2.5.1.7). Catalysed by UDP-N-acetylglucosamine 1-carboxyvinyltransferase: N564_00833.
  UDP-N-acetyl-3-(1-carboxyvinyl)-D-glucosamine => UDP-N-acetylmuramate. UDP-N-acetylmuramate + NAD+ <=> UDP-N-acetyl-3-(1-carboxyvinyl)-D-glucosamine + NADH + H+ (R03191, EC 1.3.1.98). Catalysed by UDP-N-acetylmuramate dehydrogenase: murB (N564_01671).
  UDP-N-acetylmuramate => UDP-N-acetylmuramoyl-L-alanine. ATP + UDP-N-acetylmuramate + L-Alanine <=> ADP + Orthophosphate + UDP-N-acetylmuramoyl-L-alanine (R03193, EC 6.3.2.8). Catalysed by UDP-N-acetylmuramate--alanine ligase: N564_01022.
  UDP-N-acetylmuramoyl-L-alanine => UDP-N-acetylmuramoyl-L-alanyl-D-glutamate. ATP + UDP-N-acetylmuramoyl-L-alanine + D-Glutamate <=> ADP + Orthophosphate + UDP-N-acetylmuramoyl-L-alanyl-D-glutamate (R02783, EC 6.3.2.9). Catalysed by UDP-N-acetylmuramoylalanine--D-glutamate ligase: murD (N564_00413).
  UDP-N-acetylmuramoyl-L-alanyl-gamma-D-glutamyl-L-lysine + D-Alanyl-D-alanine => UDPMurNAc(oyl-L-Ala-D-gamma-Glu-L-Lys-D-Ala-D-Ala). ATP + UDP-N-acetylmuramoyl-L-alanyl-gamma-D-glutamyl-L-lysine + D-Alanyl-D-alanine <=> ADP + Orthophosphate + UDPMurNAc(oyl-L-Ala-D-gamma-Glu-L-Lys-D-Ala-D-Ala) (R04573, EC 6.3.2.10). Catalysed by UDP-N-acetylmuramoyl-tripeptide--D-alanyl-D-alanine ligase: N564_00774.
  UDPMurNAc(oyl-L-Ala-D-gamma-Glu-L-Lys-D-Ala-D-Ala) + di-trans,poly-cis-Undecaprenyl phosphate => MurAc(oyl-L-Ala-D-gamma-Glu-L-Lys-D-Ala-D-Ala)-diphospho-undecaprenol. UDPMurNAc(oyl-L-Ala-D-gamma-Glu-L-Lys-D-Ala-D-Ala) + di-trans,poly-cis-Undecaprenyl phosphate <=> UMP + MurAc(oyl-L-Ala-D-gamma-Glu-L-Lys-D-Ala-D-Ala)-diphospho-undecaprenol (R05629, EC 2.7.8.13). Catalysed by phospho-N-acetylmuramoyl-pentapeptide-transferase: N564_00414.
  MurAc(oyl-L-Ala-D-gamma-Glu-L-Lys-D-Ala-D-Ala)-diphospho-undecaprenol => Undecaprenyl-diphospho-N-acetylmuramoyl-(N-acetylglucosamine)-L-alanyl-gamma-D-glutamyl-L-lysyl-D-alanyl-D-alanine. MurAc(oyl-L-Ala-D-gamma-Glu-L-Lys-D-Ala-D-Ala)-diphospho-undecaprenol + UDP-N-acetyl-alpha-D-glucosamine <=> Undecaprenyl-diphospho-N-acetylmuramoyl-(N-acetylglucosamine)-L-alanyl-gamma-D-glutamyl-L-lysyl-D-alanyl-D-alanine + UDP (R05662, EC 2.4.1.227). Catalysed by UDP-N-acetylglucosamine--N-acetylmuramyl-(pentapeptide) pyrophosphoryl-undecaprenol N-acetylglucosamine transferase: N564_01006.
  UDP-N-acetylmuramoyl-L-alanyl-D-glutamate => UDP-N-acetylmuramoyl-L-alanyl-gamma-D-glutamyl-meso-2,6-diaminopimelate. ATP + UDP-N-acetylmuramoyl-L-alanyl-D-glutamate + meso-2,6-Diaminoheptanedioate <=> ADP + Orthophosphate + UDP-N-acetylmuramoyl-L-alanyl-gamma-D-glutamyl-meso-2,6-diaminopimelate (R02788, EC 6.3.2.13). Catalysed by UDP-N-acetylmuramoyl-L-alanyl-D-glutamate--2,6-diaminopimelate ligase: N564_01632.
  UDP-N-acetylmuramoyl-L-alanyl-gamma-D-glutamyl-meso-2,6-diaminopimelate + D-Alanyl-D-alanine => UDP-N-acetylmuramoyl-L-alanyl-D-glutamyl-6-carboxy-L-lysyl-D-alanyl-D-alanine. ATP + UDP-N-acetylmuramoyl-L-alanyl-gamma-D-glutamyl-meso-2,6-diaminopimelate + D-Alanyl-D-alanine <=> ADP + Orthophosphate + UDP-N-acetylmuramoyl-L-alanyl-D-glutamyl-6-carboxy-L-lysyl-D-alanyl-D-alanine (R04617, EC 6.3.2.10). Catalysed by UDP-N-acetylmuramoyl-tripeptide--D-alanyl-D-alanine ligase: N564_00774.
  UDP-N-acetylmuramoyl-L-alanyl-D-glutamyl-6-carboxy-L-lysyl-D-alanyl-D-alanine + di-trans,poly-cis-Undecaprenyl phosphate => Undecaprenyl-diphospho-N-acetylmuramoyl-L-alanyl-D-glutamyl-meso-2,6-diaminopimeloyl-D-alanyl-D-alanine. UDP-N-acetylmuramoyl-L-alanyl-D-glutamyl-6-carboxy-L-lysyl-D-alanyl-D-alanine + di-trans,poly-cis-Undecaprenyl phosphate <=> UMP + Undecaprenyl-diphospho-N-acetylmuramoyl-L-alanyl-D-glutamyl-meso-2,6-diaminopimeloyl-D-alanyl-D-alanine (R05630, EC 2.7.8.13). Catalysed by phospho-N-acetylmuramoyl-pentapeptide-transferase: N564_00414.
  Undecaprenyl-diphospho-N-acetylmuramoyl-L-alanyl-D-glutamyl-meso-2,6-diaminopimeloyl-D-alanyl-D-alanine => Undecaprenyl-diphospho-N-acetylmuramoyl-(N-acetylglucosamine)-L-alanyl-D-glutamyl-meso-2,6-diaminopimeloyl-D-alanyl-D-alanine. Undecaprenyl-diphospho-N-acetylmuramoyl-L-alanyl-D-glutamyl-meso-2,6-diaminopimeloyl-D-alanyl-D-alanine + UDP-N-acetyl-alpha-D-glucosamine <=> Undecaprenyl-diphospho-N-acetylmuramoyl-(N-acetylglucosamine)-L-alanyl-D-glutamyl-meso-2,6-diaminopimeloyl-D-alanyl-D-alanine + UDP (R05032, EC 2.4.1.227). Catalysed by UDP-N-acetylglucosamine--N-acetylmuramyl-(pentapeptide) pyrophosphoryl-undecaprenol N-acetylglucosamine transferase: N564_01006.
  UDP-N-acetyl-3-(1-carboxyvinyl)-D-glucosamine => UDP-N-acetylmuramate. UDP-N-acetylmuramate + NADP+ <=> UDP-N-acetyl-3-(1-carboxyvinyl)-D-glucosamine + NADPH + H+ (R03192, EC 1.3.1.98). Catalysed by UDP-N-acetylmuramate dehydrogenase: murB.
  D-Alanine <=> D-Alanyl-D-alanine. ATP + 2 D-Alanine <=> ADP + Orthophosphate + D-Alanyl-D-alanine (R01150, EC 6.3.2.4). Catalysed by D-alanine-D-alanine ligase: N564_00777.
  trans,trans-Farnesyl diphosphate => di-trans,poly-cis-Undecaprenyl diphosphate. trans,trans-Farnesyl diphosphate + 8 Isopentenyl diphosphate <=> di-trans,poly-cis-Undecaprenyl diphosphate + 8 Diphosphate (R06447, EC 2.5.1.31). Catalysed by undecaprenyl diphosphate synthase: N564_00801.
  di-trans,poly-cis-Undecaprenyl diphosphate => di-trans,poly-cis-Undecaprenyl phosphate. di-trans,poly-cis-Undecaprenyl diphosphate + H2O <=> di-trans,poly-cis-Undecaprenyl phosphate + Orthophosphate (R05627, EC 3.6.1.27). Catalysed by undecaprenyl-diphosphatase: N564_00197.

## Other genes on the map
  N564_00495: penicillin-binding protein [K05366; EC 2.4.99.28, 3.4.16.4]
  N564_00639: penicillin-binding protein [K05515; EC 3.4.16.4]
  N564_00511: penicillin-binding protein [K03587; EC 3.4.16.4]
